One subsystem of AGORA2 Sarcina nov ERR1022316, a genome-scale metabolic model of Sarcina nov ERR1022316, version 2.01: 11 reactions and 13 genes.

1. 3-deoxy-D-arabino-heptulosonate 7-phosphate synthetase, EC 4.1.2.15
   D-Erythrose 4-phosphate + H2O + Phosphoenolpyruvate => 2-Dehydro-3-deoxy-D-arabino-heptonate 7-phosphate + phosphate  (cytosol)
   Genes: (ERR1022316.contigs.RAST.CDS.207 or ERR1022316.contigs.RAST.CDS.200) and unknown genes

2. 3-dehydroquinate synthase, EC 4.2.3.4
   2-Dehydro-3-deoxy-D-arabino-heptonate 7-phosphate => 3-Dehydroquinate + phosphate  (cytosol)
   Genes: ERR1022316.contigs.RAST.CDS.206

3. 3-dehydroquinate dehydratase, irreversible, EC 4.2.1.10
   3-Dehydroquinate => 3-Dehydroshikimate + H2O  (cytosol)
   Genes: ERR1022316.contigs.RAST.CDS.365

4. shikimate dehydrogenase, EC 1.1.1.25
   3-Dehydroshikimate + H+ + NADPH <=> NADP+ + Shikimate  (cytosol)
   Genes: ERR1022316.contigs.RAST.CDS.202 or ERR1022316.contigs.RAST.CDS.366

5. shikimate kinase, EC 2.7.1.71
   ATP + Shikimate => ADP + H+ + Shikimate 5-phosphate  (cytosol)
   Genes: ERR1022316.contigs.RAST.CDS.201

6. 3-phosphoshikimate 1-carboxyvinyltransferase, EC 2.5.1.19
   Phosphoenolpyruvate + Shikimate 5-phosphate <=> 5-O-(1-Carboxyvinyl)-3-phosphoshikimate + phosphate  (cytosol)
   Genes: ERR1022316.contigs.RAST.CDS.205

7. chorismate synthase, EC 4.2.3.5
   5-O-(1-Carboxyvinyl)-3-phosphoshikimate => chorismate + phosphate  (cytosol)
   Genes: ERR1022316.contigs.RAST.CDS.204

8. 4-hydroxy-2-oxopentanoate aldolase, EC 4.1.3.39
   4-Hydroxy-2-oxopentanoate => Acetaldehyde + Pyruvate  (cytosol)
   Genes: ERR1022316.contigs.RAST.CDS.2590

9. L-arogenate:2-oxoglutarate aminotransferase, EC 2.6.1.57
   L-Arogenate + Oxaloacetate <=> L-aspartate + Prephenate  (cytosol)
   Genes: ERR1022316.contigs.RAST.CDS.2270

10. prephenate dehydratase, EC 4.2.1.51
   H+ + Prephenate => CO2 + H2O + keto-phenylpyruvate  (cytosol)
   Genes: ERR1022316.contigs.RAST.CDS.203

11. Phenylalanine Transaminase, EC 2.6.1.1, 2.6.1.42, 2.6.1.5, 2.6.1.57, 2.6.1.58, 2.6.1.9
   2-Oxoglutarate + L-phenylalanine <=> L-glutamate + keto-phenylpyruvate  (cytosol)
   Genes: ERR1022316.contigs.RAST.CDS.2270 or (ERR1022316.contigs.RAST.CDS.575 and unknown gene)

Subsystem: Phenylalanine metabolism